A KEGG organism pathway
Organism: Vibrio cholerae O1 2010EL-1786 (Prokaryotes > Bacteria > other Gammaproteobacteria > Vibrio)
Projected from a reference pathway through KEGG orthologs, so not all of it need apply to this organism.
Only part of this genome's gene assignments is listed here.

Interactions and regulation (reference wiring, genes placed by orthology):
* Key: -> activation, -| inhibition, => induced expression, =| repressed expression, --- binding, -+- dissociation, ..> indirect effect, -/- lost interaction, ... state change.
* Vch1786_II1011 [hlyA] -> Cl- (phosphorylation)
* ctxB -> D-Galactosyl-N-acetyl-D-galactosaminyl-(N-acetylneuraminyl)-D-galactosyl-D-glucosylceramide (phosphorylation)

Genes:
* hap (Vch1786_II0554): vibriolysin [K08604; EC 3.4.24.25]
* ctxA (Vch1786_I0953): cholera enterotoxin subunit A [K10928; EC 2.4.2.36]
* ctxB (Vch1786_I0952): cholera enterotoxin subunit B [K10929]
* tcpA (Vch1786_I0334): toxin co-regulated pilin [K10930]
* Vch1786_I0335: toxin co-regulated pilus biosynthesis protein B [K10931]
* tcpC (Vch1786_I0337): toxin co-regulated pilus biosynthesis outer membrane protein C [K10932]
* tcpD (Vch1786_I0339): toxin co-regulated pilus biosynthesis protein D [K10933]
* tcpE (Vch1786_I0342): toxin co-regulated pilus biosynthesis protein E [K10934]
* Vch1786_I0343: toxin co-regulated pilus biosynthesis protein F [K10935]
* Vch1786_II1011: hemolysin [K10948]
* ace (Vch1786_I0955): accessory cholera enterotoxin [K10952]
* rtxA (Vch1786_I0951): RTX toxin RtxA [K10953]
* zot (Vch1786_I0954): zona occludens toxin [K10954]
* nanH (Vch1786_I1277): neuraminidase [K23550; EC 3.2.1.18]

Name of this pathway: Vibrio cholerae infection - Vibrio cholerae O1 2010EL-1786
KEGG pathway vce05110
Class: Human Diseases > Infectious disease: bacterial

Modules complete in this genome:
* Vibrio cholerae pathogenicity signature, cholera toxins (M00850)
* Vibrio cholerae pathogenicity signature, toxin coregulated pilus (M00852)
